SRR9220222.asm1 (Gibbons-Lab/2021_microbiome_course_data): Glycolysis / Gluconeogenesis
Organism: an organism or community that the file does not name
32 reactions and 63 genes.
The model file names no subsystems; reactions are grouped by the subsystem or pathway that their identifiers have in BiGG, VMH, KEGG or MetaCyc, so a group may be only a fragment of its pathway.

- H2O + Salicin 6-phosphate <=> 2-(Hydroxymethyl)phenol + D-Glucose 6-phosphate in the cytosol. 6-phospho-beta-glucosidase (EC 3.2.1.86), encoded by k141_141_24.
- D-Glucose 6-phosphate + H2O => D-Glucose + Phosphate in the cytosol. Glucose-6-phosphate phosphatase (EC 3.1.3.58, 3.1.3.9), encoded by k141_120_58 or k141_123_106 or k141_315_76.
- Alpha D-glucose <=> D-Glucose in the cytosol. GalMr_2, no gene assigned.
- ATP + D-Glucose => ADP + D-Glucose 6-phosphate + H+ in the cytosol. Hexokinase (D-glucose:ATP) (EC 2.7.1.1, 2.7.1.2), encoded by k141_204_13 or k141_238_26 or k141_86_6.
- D-Glucose 6-phosphate <=> D-Fructose 6-phosphate in the cytosol. Glucose-6-phosphate isomerase (EC 5.3.1.9), encoded by k141_269_2.
- D-Fructose 6-phosphate <=> Dihydroxyacetone + Glyceraldehyde 3-phosphate in the cytosol. Fructose 6-phosphate aldolase (EC 4.1.2), encoded by k141_315_79 or k141_6_52.
- D-Fructose 1,6-bisphosphate <=> Dihydroxyacetone phosphate + Glyceraldehyde 3-phosphate in the cytosol. Fructose-bisphosphate aldolase (EC 4.1.2.13), encoded by k141_129_81 or k141_165_13 or k141_229_3 or k141_235_3 or k141_235_4 or k141_308_7 or k141_95_41.
- Dihydroxyacetone phosphate <=> Glyceraldehyde 3-phosphate in the cytosol. Triose-phosphate isomerase (EC 5.3.1.1), encoded by k141_229_4 or k141_6_21.
- Glyceraldehyde 3-phosphate + NAD+ + Phosphate <=> 3-Phospho-D-glyceroyl phosphate + H+ + NADH in the cytosol. Glyceraldehyde-3-phosphate dehydrogenase (EC 1.2.1.12, 1.2.1.59), encoded by k141_129_87 or k141_14_10 or k141_229_5.
- 3-Phospho-D-glyceroyl phosphate + H+ + NADPH => Glyceraldehyde 3-phosphate + NADP+ + Phosphate in the cytosol. Glyceraldehyde-3-phosphate dehydrogenase (NAD(P)+) (phosphorylating) (EC 1.2.1.13, 1.2.1.59), encoded by k141_14_10 or k141_229_5.
- Glyceraldehyde 3-phosphate + H2O + NADP+ => 3-Phospho-D-glycerate + 2 H+ + NADPH in the cytosol. GD3P2, encoded by k141_131_12.
- 3-Phospho-D-glycerate + ATP <=> 3-Phospho-D-glyceroyl phosphate + ADP in the cytosol. Phosphoglycerate kinase (EC 2.7.2.3), encoded by k141_229_4.
- D-Glycerate 2-phosphate <=> 3-Phospho-D-glycerate in the cytosol. Phosphoglycerate mutase (EC 5.4.2.1, 5.4.2.11, 5.4.2.12), encoded by k141_167_16 or k141_308_51 or k141_315_6.
- Beta D glucose 6 phosphate <=> D-Fructose 6-phosphate in the cytosol. Glucose 6 phosphate isomerase (EC 5.3.1.9), encoded by k141_269_2.
- ATP + D-Fructose 6-phosphate => ADP + D-Fructose 1,6-bisphosphate + H+ in the cytosol. Phosphofructokinase (EC 2.7.1.11), encoded by k141_129_31 or k141_6_18 or (k141_129_31 and k141_6_18).
- D-Fructose 1,6-bisphosphate + H2O => D-Fructose 6-phosphate + Phosphate in the cytosol. Fructose-bisphosphatase (EC 3.1.3.11), encoded by k141_224_12 or k141_229_13 or k141_24_18 or k141_263_20 or k141_311_12 or k141_6_27.
- Alpha-D-glucose 6 phosphate <=> D-Fructose 6-phosphate in the cytosol. Glucose-6-phosphateisomerase,glycosome, encoded by k141_269_2.
- Ethanol + NADP+ <=> Acetaldehyde + H+ + NADPH in the cytosol. Alcohol dehydrogenase (ethanol, NADP) (EC 1.1.1.1, 1.1.1.184, 1.1.1.2, 1.1.1.21, 1.1.1.71), encoded by k141_152_24 or k141_170_10 or k141_233_23 or k141_311_24 or k141_81_5.
- D-Glycerate 2-phosphate <=> H2O + Phosphoenolpyruvate in the cytosol. Enolase (EC 4.2.1.11), encoded by k141_307_97.
- ADP + H+ + Phosphoenolpyruvate => ATP + Pyruvate in the cytosol. Pyruvate kinase (EC 2.7.1.40), encoded by k141_129_162 or k141_238_50 or k141_258_20.
- L-Lactate + NAD+ <=> H+ + NADH + Pyruvate in the cytosol. L-lactate dehydrogenase (EC 1.1.1.27), encoded by k141_165_38 or k141_308_58.
- CoA + NAD+ + Pyruvate => Acetyl-CoA + CO2 + NADH in the cytosol. Pyruvate dehydrogenase (EC 1.2.1.51, 1.2.4.1, 1.8.1.4, 2.3.1.12), encoded by k141_297_21 or (k141_214_28 and k141_297_23) or (k141_225_3 and k141_297_22) or (k141_297_21 and k141_297_22) or (k141_214_28 and k141_225_3 and k141_297_23) or (k141_297_21 and k141_297_22 and k141_297_23).
- CoA + 2 Oxidized ferredoxin + Pyruvate => Acetyl-CoA + CO2 + 2 Reduced ferredoxin + H+ in the cytosol. Pyruvate-ferredoxin oxidoreductase (EC 1.2.7.1, 1.2.7.11), encoded by k141_253_7.
- ATP + H2O + Pyruvate => AMP + 2 H+ + Phosphoenolpyruvate + Phosphate in the cytosol. Phosphoenolpyruvate synthase (EC 2.7.9.2), encoded by k141_129_11.
- D-Glucose 1-phosphate + H2O => D-Glucose + Phosphate in the cytosol. Glucose-1-phosphatase (EC 3.1.3.10), encoded by k141_123_106 or k141_224_12 or k141_233_19.
- D-Glucose 1-phosphate + H2O => D-Glucose + Phosphate in the periplasm. Glucose-1-phosphatase (EC 3.1.3.10), encoded by k141_117_35 or k141_238_133.
- Dihydrolipolprotein H2S2X + NAD+ => H+ + Lipoylprotein S2X + NADH in the cytosol. Glycine-cleavage complex (EC 1.8.1.4), encoded by k141_225_3 or k141_297_21 or (k141_297_21 and k141_6_69) or (k141_141_22 and k141_141_23 and k141_297_21).
- ATP + D-Glucose 1-phosphate + H+ => ADPglucose + Diphosphate in the cytosol. Glucose-1-phosphate adenylyltransferase (EC 2.7.7.27), encoded by k141_226_89 or k141_54_3.
- ATP + Alpha D-glucose => ADP + Alpha-D-glucose 6 phosphate + H+ in the cytosol. Glucokinase/hexokinase (glc-A), encoded by k141_238_26.
- GTP + Oxaloacetate => CO2 + GDP + Phosphoenolpyruvate in the cytosol. Phosphoenolpyruvate carboxykinase (GTP) (EC 4.1.1.32), encoded by k141_226_60.
- Glycogen C6H10O5 => Branching glycogen in the cytosol. 1,4-alpha-glucan branching enzyme (glycogen -> bglycogen) (EC 2.4.1.18), encoded by k141_226_91.
- Branching glycogen => Glycogen C6H10O5 in the cytosol. Glycogen debranching enzyme (bglycogen -> glycogen) (EC 2.4.1.18), encoded by k141_226_90.